Pathway: Flagellar assembly - Aureimonas sp. AU20
KEGG pathway aua02040
Organism: Aureimonas sp. AU20 (Prokaryotes > Bacteria > Alphaproteobacteria > Aureimonas)
The steps and any description are KEGG's general ones. This genome's genes are matched to them by orthology.
Class: Cellular Processes > Cell motility

## Genes
- M673_15650: hypothetical protein [K02408]
- M673_15585: hypothetical protein [K02409]
- M673_15675: hypothetical protein [K02410]
- M673_15705: hypothetical protein [K02412; EC 7.4.2.8]
- M673_15620: hypothetical protein [K02415]
- M673_15690: hypothetical protein [K02416]
- M673_15680: hypothetical protein [K02417]
- M673_15615: hypothetical protein [K02419]
- fliQ (M673_15525): flagellar biosynthesis protein FliQ [K02420]
- M673_15515: hypothetical protein [K02421]
- flhA (M673_15520): flagellar biosynthesis protein FlhA [K02400]
- M673_15670: hypothetical protein [K02401]
- M673_15640: hypothetical protein [K02386]
- M673_15660: hypothetical protein [K02387]
- M673_15655: hypothetical protein [K02388]
- M673_15530: hypothetical protein [K02389]
- M673_15555: hypothetical protein [K02390]
- M673_15700: hypothetical protein [K02391]
- M673_15645: flagellar basal-body rod protein FlgG [K02392]
- M673_15625: hypothetical protein [K02393]
- M673_15635: hypothetical protein [K02394]
- M673_15505: hypothetical protein [K02395]
- M673_15550: hypothetical protein [K02396]
- M673_15545: hypothetical protein [K02397]
- M673_15590: hypothetical protein [K02406]
- M673_15610: hypothetical protein [K02406]
- M673_23615: hypothetical protein [K02406]
- M673_15695: flagellar motor protein MotA [K02556]
- M673_15575: hypothetical protein [K02557]
- M673_15570: hypothetical protein [K10564]
- M673_15565: hypothetical protein [K10565]
- M673_08750: amino acid ABC transporter substrate-binding protein [K02424]
- M673_08730: RNA polymerase sigma factor RpoD [K03086]
- M673_01165: hypothetical protein [K03092]
